Biosynthesis of cofactors - Coraliomargarita akajimensis
KEGG pathway caa01240
Organism: Coraliomargarita akajimensis (Prokaryotes > Bacteria > Verrucomicrobiota > Coraliomargarita)
The steps and any description are KEGG's general ones. This genome's genes are matched to them by orthology.
Class: Pathway map

Heme biosynthesis, plants and bacteria, glutamate => heme (module M00121, complete in this genome)
1. L-Glutamate => L-Glutamyl-tRNA(Glu). tRNA(Glu) + L-Glutamate + ATP <=> L-Glutamyl-tRNA(Glu) + Diphosphate + AMP (R05578, EC 6.1.1.17). Catalysed by glutamyl-tRNA synthetase: Caka_0703, Caka_2225.
2. L-Glutamyl-tRNA(Glu) => (S)-4-Amino-5-oxopentanoate. L-Glutamyl-tRNA(Glu) + NADPH + H+ <=> (S)-4-Amino-5-oxopentanoate + tRNA(Glu) + NADP+ (R04109, EC 1.2.1.70). Catalysed by glutamyl-tRNA reductase: Caka_2415.
3. (S)-4-Amino-5-oxopentanoate => 5-Aminolevulinate. 5-Aminolevulinate <=> (S)-4-Amino-5-oxopentanoate (R02272, EC 5.4.3.8). Catalysed by glutamate-1-semialdehyde 2,1-aminomutase: Caka_2914.
4. 5-Aminolevulinate => Porphobilinogen. 2 5-Aminolevulinate <=> Porphobilinogen + 2 H2O (R00036, EC 4.2.1.24). Catalysed by porphobilinogen synthase: Caka_1540.
5. Porphobilinogen => Hydroxymethylbilane. 4 Porphobilinogen + H2O <=> Hydroxymethylbilane + 4 Ammonia (R00084, EC 2.5.1.61). Catalysed by hydroxymethylbilane synthase: Caka_1138.
6. Hydroxymethylbilane => Uroporphyrinogen III. Hydroxymethylbilane <=> Uroporphyrinogen III + H2O (R03165, EC 4.2.1.75). Catalysed by uroporphyrinogen III methyltransferase / synthase: Caka_1139.
7. Uroporphyrinogen III => Coproporphyrinogen III. Uroporphyrinogen III <=> Coproporphyrinogen III + 4 CO2 (R03197, EC 4.1.1.37). Catalysed by uroporphyrinogen decarboxylase: Caka_0261, Caka_0351, Caka_0353.
8. Coproporphyrinogen III => Protoporphyrinogen IX. Coproporphyrinogen III + Oxygen <=> Protoporphyrinogen IX + 2 CO2 + 2 H2O (R03220, EC 1.3.3.3). Catalysed by coproporphyrinogen III oxidase: Caka_0262. Alternatively: Coproporphyrinogen III + 2 S-Adenosyl-L-methionine <=> Protoporphyrinogen IX + 2 CO2 + 2 L-Methionine + 2 5'-Deoxyadenosine (R06895, EC 1.3.98.3). Catalysed by oxygen-independent coproporphyrinogen III oxidase: Caka_2769.
9. Protoporphyrinogen IX => Protoporphyrin. Protoporphyrinogen IX + 3 Oxygen <=> Protoporphyrin + 3 Hydrogen peroxide (R03222, EC 1.3.3.4). Catalysed by protoporphyrinogen/coproporphyrinogen III oxidase: Caka_0260.
10. Protoporphyrin => Heme. Protoporphyrin + Fe2+ <=> Heme + 2 H+ (R00310, EC 4.98.1.1). Catalysed by protoporphyrin/coproporphyrin ferrochelatase: Caka_2417.

Tetrahydrofolate biosynthesis, GTP => THF (module M00126, complete in this genome)
1. GTP => Formamidopyrimidine nucleoside triphosphate. GTP + H2O <=> Formamidopyrimidine nucleoside triphosphate (R00428, EC 3.5.4.16). Catalysed by GTP cyclohydrolase IB: Caka_2212.
2. Formamidopyrimidine nucleoside triphosphate => 2,5-Diaminopyrimidine nucleoside triphosphate. Formamidopyrimidine nucleoside triphosphate + H2O <=> 2,5-Diaminopyrimidine nucleoside triphosphate + Formate (R05046, EC 3.5.4.16). Catalysed by GTP cyclohydrolase IB: Caka_2212.
3. 2,5-Diaminopyrimidine nucleoside triphosphate <=> 2,5-Diamino-6-(5'-triphosphoryl-3',4'-trihydroxy-2'-oxopentyl)-amino-4-oxopyrimidine (R05048, EC 3.5.4.16). Catalysed by GTP cyclohydrolase IB: Caka_2212.
4. 2,5-Diamino-6-(5'-triphosphoryl-3',4'-trihydroxy-2'-oxopentyl)-amino-4-oxopyrimidine => 7,8-Dihydroneopterin 3'-triphosphate. 7,8-Dihydroneopterin 3'-triphosphate + H2O <=> 2,5-Diamino-6-(5'-triphosphoryl-3',4'-trihydroxy-2'-oxopentyl)-amino-4-oxopyrimidine (R04639, EC 3.5.4.16). Catalysed by GTP cyclohydrolase IB: Caka_2212.
5. 7,8-Dihydroneopterin 3'-triphosphate => Dihydroneopterin phosphate. Reaction R04638. No gene is listed for this step.
6. Dihydroneopterin phosphate => 7,8-Dihydroneopterin. Reaction R04621. No gene is listed for this step.
  Alternative to steps 5-6: 7,8-Dihydroneopterin 3'-triphosphate => 7,8-Dihydroneopterin. 7,8-Dihydroneopterin 3'-triphosphate + 3 H2O <=> 7,8-Dihydroneopterin + 3 Orthophosphate (R04620, EC 3.1.3.1). Catalysed by alkaline phosphatase: Caka_0924; alkaline phosphatase D: Caka_0432, Caka_1930, Caka_2642.
7. 7,8-Dihydroneopterin => 6-(Hydroxymethyl)-7,8-dihydropterin. 7,8-Dihydroneopterin <=> Glycolaldehyde + 6-(Hydroxymethyl)-7,8-dihydropterin (R03504, EC 4.1.2.25). Catalysed by 7,8-dihydroneopterin aldolase/epimerase/oxygenase: Caka_2396.
8. 6-(Hydroxymethyl)-7,8-dihydropterin => 6-Hydroxymethyl-7,8-dihydropterin diphosphate. ATP + 6-(Hydroxymethyl)-7,8-dihydropterin <=> AMP + 6-Hydroxymethyl-7,8-dihydropterin diphosphate (R03503, EC 2.7.6.3). Catalysed by 2-amino-4-hydroxy-6-hydroxymethyldihydropteridine diphosphokinase: Caka_2397.
9. From the product of step 7: 6-(Hydroxymethyl)-7,8-dihydropterin => Dihydropteroate. 6-(Hydroxymethyl)-7,8-dihydropterin + 4-Aminobenzoate <=> Dihydropteroate + H2O (R03066, EC 2.5.1.15). Catalysed by dihydropteroate synthase: Caka_2395.
10. From the product of step 8: 6-Hydroxymethyl-7,8-dihydropterin diphosphate => Dihydropteroate. 6-Hydroxymethyl-7,8-dihydropterin diphosphate + 4-Aminobenzoate <=> Diphosphate + Dihydropteroate (R03067, EC 2.5.1.15). Catalysed by dihydropteroate synthase: Caka_2395.
11. Dihydropteroate => Dihydrofolate. ATP + Dihydropteroate + L-Glutamate <=> ADP + Orthophosphate + Dihydrofolate (R02237, EC 6.3.2.12, 6.3.2.17). Catalysed by dihydrofolate synthase / folylpolyglutamate synthase: Caka_1970.
12. Dihydrofolate <=> Tetrahydrofolate. Tetrahydrofolate + NAD+ <=> Dihydrofolate + NADH + H+ (R00936, EC 1.5.1.3). Catalysed by dihydrofolate reductase: Caka_1328. Alternatively: Tetrahydrofolate + NADP+ <=> Dihydrofolate + NADPH + H+ (R00939, EC 1.5.1.3). Catalysed by dihydrofolate reductase: Caka_1328.

Pyrimidine ribonucleotide biosynthesis, UMP => UDP/UTP,CDP/CTP (module M00052, complete in this genome)
1. UMP <=> UDP. ATP + UMP <=> ADP + UDP (R00158, EC 2.7.4.22). Catalysed by uridylate kinase: Caka_2856.
2. UDP <=> UTP. ATP + UDP <=> ADP + UTP (R00156, EC 2.7.4.6). Catalysed by nucleoside-diphosphate kinase: Caka_1647.
3. UTP => CTP. ATP + UTP + Ammonia <=> ADP + Orthophosphate + CTP (R00571, EC 6.3.4.2). Catalysed by CTP synthase: Caka_1741. Alternatively: ATP + UTP + L-Glutamine + H2O <=> ADP + Orthophosphate + CTP + L-Glutamate (R00573, EC 6.3.4.2). Catalysed by CTP synthase: Caka_1741.
4. CTP <=> CDP. ATP + CDP <=> ADP + CTP (R00570, EC 2.7.4.6). Catalysed by nucleoside-diphosphate kinase: Caka_1647.

NAD biosynthesis, aspartate => quinolinate => NAD (module M00115, complete in this genome)
1. L-Aspartate => Iminoaspartate. L-Aspartate + Oxygen <=> Iminoaspartate + Hydrogen peroxide (R00481, EC 1.4.3.16). Catalysed by L-aspartate oxidase: Caka_2234.
2. Iminoaspartate => Quinolinate. Quinolinate + 2 H2O + Orthophosphate <=> Iminoaspartate + Glycerone phosphate (R04292, EC 2.5.1.72). Catalysed by quinolinate synthase: Caka_2976.
3. Quinolinate => Nicotinate D-ribonucleotide. Nicotinate D-ribonucleotide + Diphosphate + CO2 <=> Quinolinate + 5-Phospho-alpha-D-ribose 1-diphosphate (R03348, EC 2.4.2.19). Catalysed by nicotinate-nucleotide pyrophosphorylase (carboxylating): Caka_2116.
4. Nicotinate D-ribonucleotide => Deamino-NAD+. ATP + Nicotinate D-ribonucleotide <=> Diphosphate + Deamino-NAD+ (R03005, EC 2.7.7.18). Catalysed by nicotinate-nucleotide adenylyltransferase: Caka_1420.
5. Deamino-NAD+ => NAD+. ATP + Deamino-NAD+ + L-Glutamine + H2O <=> AMP + Diphosphate + NAD+ + L-Glutamate (R00257, EC 6.3.5.1). Catalysed by NAD+ synthase (glutamine-hydrolysing): Caka_2915.

Pantothenate biosynthesis, valine/L-aspartate => pantothenate (module M00119, complete in this genome)
1. L-Valine <=> 3-Methyl-2-oxobutanoic acid. L-Valine + 2-Oxoglutarate <=> 3-Methyl-2-oxobutanoic acid + L-Glutamate (R01214, EC 2.6.1.42). Catalysed by branched-chain amino acid aminotransferase: Caka_1065.
2. 3-Methyl-2-oxobutanoic acid => 2-Dehydropantoate. 5,10-Methylenetetrahydrofolate + 3-Methyl-2-oxobutanoic acid + H2O <=> Tetrahydrofolate + 2-Dehydropantoate (R01226, EC 2.1.2.11). Catalysed by 3-methyl-2-oxobutanoate hydroxymethyltransferase: Caka_2244.
3. 2-Dehydropantoate => (R)-Pantoate. (R)-Pantoate + NADP+ <=> 2-Dehydropantoate + NADPH + H+ (R02472, EC 1.1.1.169). Catalysed by 2-dehydropantoate 2-reductase: Caka_2235.
4. New starting compound: L-Aspartate => beta-Alanine. L-Aspartate <=> beta-Alanine + CO2 (R00489, EC 4.1.1.11). Catalysed by aspartate 1-decarboxylase: Caka_2406.
5. (R)-Pantoate + beta-Alanine => Pantothenate. ATP + (R)-Pantoate + beta-Alanine <=> AMP + Diphosphate + Pantothenate (R02473, EC 6.3.2.1). Catalysed by pantoate--beta-alanine ligase: Caka_2233.

Adenine ribonucleotide biosynthesis, IMP => ADP,ATP (module M00049, complete in this genome)
1. IMP => N6-(1,2-Dicarboxyethyl)-AMP. GTP + IMP + L-Aspartate <=> GDP + Orthophosphate + N6-(1,2-Dicarboxyethyl)-AMP (R01135, EC 6.3.4.4). Catalysed by adenylosuccinate synthase: Caka_1877.
2. N6-(1,2-Dicarboxyethyl)-AMP => AMP. N6-(1,2-Dicarboxyethyl)-AMP <=> Fumarate + AMP (R01083, EC 4.3.2.2). Catalysed by adenylosuccinate lyase: Caka_2311.
3. AMP => ADP. ATP + AMP <=> 2 ADP (R00127, EC 2.7.4.3). Catalysed by adenylate kinase: Caka_0209.
4. ADP => ATP. ATP + NDP <=> ADP + Nucleoside triphosphate (R00331, EC 2.7.4.6). Catalysed by nucleoside-diphosphate kinase: Caka_1647.

Lipoic acid biosynthesis, plants and bacteria, octanoyl-ACP => dihydrolipoyl-E2/H (module M00881, complete in this genome)
1. Octanoyl-[acp] => [Lipoyl-carrier protein E2]-N6-octanoyl-L-lysine. Octanoyl-[acp] + Lipoyl-carrier protein E2 <=> [Lipoyl-carrier protein E2]-N6-octanoyl-L-lysine + Acyl-carrier protein (R12427, EC 2.3.1.181). Catalysed by lipoyl(octanoyl) transferase: Caka_1469.
2. [Lipoyl-carrier protein E2]-N6-octanoyl-L-lysine => Enzyme N6-(dihydrolipoyl)lysine. [Lipoyl-carrier protein E2]-N6-octanoyl-L-lysine + [Fe-S] cluster scaffold protein carrying a [4Fe-4S]2+ cluster + 2 S-Adenosyl-L-methionine + 2 Reduced [2Fe-2S] ferredoxin + 8 H+ <=> Enzyme N6-(dihydrolipoyl)lysine + [Fe-S] cluster scaffold protein + 2 Hydrogen sulfide + 4 Fe2+ + 2 L-Methionine + 2 5'-Deoxyadenosine + 2 Oxidized [2Fe-2S] ferredoxin (R12423, EC 2.8.1.8). Catalysed by lipoyl synthase: Caka_1470.
3. From the substrate of step 1: Octanoyl-[acp] => [Glycine cleavage system H]-N6-octanoyl-L-lysine. Octanoyl-[acp] + Glycine cleavage system H <=> [Glycine cleavage system H]-N6-octanoyl-L-lysine + Acyl-carrier protein (R12428, EC 2.3.1.181). Catalysed by lipoyl(octanoyl) transferase: Caka_1469; lipoyl(octanoyl) transferase: Caka_2430.
4. [Glycine cleavage system H]-N6-octanoyl-L-lysine => Dihydrolipoylprotein. [Glycine cleavage system H]-N6-octanoyl-L-lysine + [Fe-S] cluster scaffold protein carrying a [4Fe-4S]2+ cluster + 2 S-Adenosyl-L-methionine + 2 Reduced [2Fe-2S] ferredoxin + 8 H+ <=> Dihydrolipoylprotein + [Fe-S] cluster scaffold protein + 2 Hydrogen sulfide + 4 Fe2+ + 2 L-Methionine + 2 5'-Deoxyadenosine + 2 Oxidized [2Fe-2S] ferredoxin (R12424, EC 2.8.1.8). Catalysed by lipoyl synthase: Caka_1470.

Pimeloyl-ACP biosynthesis, BioC-BioH pathway, malonyl-ACP => pimeloyl-ACP (module M00572, partly present)
1. Malonyl-[acyl-carrier protein] => Malonyl-[acp] methyl ester. S-Adenosyl-L-methionine + Malonyl-[acyl-carrier protein] <=> S-Adenosyl-L-homocysteine + Malonyl-[acp] methyl ester (R09543, EC 2.1.1.197). Catalysed by malonyl-CoA O-methyltransferase: Caka_0768, Caka_1117.
2. Malonyl-[acp] methyl ester => 3-Ketoglutaryl-[acp] methyl ester. Malonyl-[acp] methyl ester + Malonyl-[acyl-carrier protein] <=> 3-Ketoglutaryl-[acp] methyl ester + CO2 + Acyl-carrier protein (R10115, EC 2.3.1.179). Catalysed by 3-oxoacyl-[acyl-carrier-protein] synthase II: Caka_1317, Caka_1850.
3. 3-Ketoglutaryl-[acp] methyl ester => 3-Hydroxyglutaryl-[acp] methyl ester. 3-Ketoglutaryl-[acp] methyl ester + NADPH + H+ <=> 3-Hydroxyglutaryl-[acp] methyl ester + NADP+ (R10116, EC 1.1.1.100). Catalysed by 3-oxoacyl-[acyl-carrier protein] reductase: Caka_1319, Caka_2377.
4. 3-Hydroxyglutaryl-[acp] methyl ester => Enoylglutaryl-[acp] methyl ester. 3-Hydroxyglutaryl-[acp] methyl ester <=> Enoylglutaryl-[acp] methyl ester + H2O (R10117, EC 4.2.1.59). Catalysed by 3-hydroxyacyl-[acyl-carrier-protein] dehydratase: Caka_1903.
5. Enoylglutaryl-[acp] methyl ester => Glutaryl-[acp] methyl ester. Enoylglutaryl-[acp] methyl ester + NADPH + H+ <=> Glutaryl-[acp] methyl ester + NADP+ (R10118, EC 1.3.1.10). Catalysed by enoyl-[acyl-carrier protein] reductase I: Caka_1902.
6. Glutaryl-[acp] methyl ester => 3-Ketopimeloyl-[acp] methyl ester. Glutaryl-[acp] methyl ester + Malonyl-[acyl-carrier protein] <=> 3-Ketopimeloyl-[acp] methyl ester + CO2 + Acyl-carrier protein (R10119, EC 2.3.1.179). Catalysed by 3-oxoacyl-[acyl-carrier-protein] synthase II: Caka_1317, Caka_1850.
7. 3-Ketopimeloyl-[acp] methyl ester => 3-Hydroxypimeloyl-[acp] methyl ester. 3-Ketopimeloyl-[acp] methyl ester + NADPH + H+ <=> 3-Hydroxypimeloyl-[acp] methyl ester + NADP+ (R10120, EC 1.1.1.100). Catalysed by 3-oxoacyl-[acyl-carrier protein] reductase: Caka_1319, Caka_2377.
8. 3-Hydroxypimeloyl-[acp] methyl ester => Enoylpimeloyl-[acp] methyl ester. 3-Hydroxypimeloyl-[acp] methyl ester <=> Enoylpimeloyl-[acp] methyl ester + H2O (R10121, EC 4.2.1.59). Catalysed by 3-hydroxyacyl-[acyl-carrier-protein] dehydratase: Caka_1903.
9. Enoylpimeloyl-[acp] methyl ester => Pimeloyl-[acyl-carrier protein] methyl ester. Enoylpimeloyl-[acp] methyl ester + NADPH + H+ <=> Pimeloyl-[acyl-carrier protein] methyl ester + NADP+ (R10122, EC 1.3.1.10). Catalysed by enoyl-[acyl-carrier protein] reductase I: Caka_1902.
10. Pimeloyl-[acyl-carrier protein] methyl ester => Pimeloyl-[acyl-carrier protein]. Reaction R09725. No gene is listed for this step.

Riboflavin biosynthesis, plants and bacteria, GTP => riboflavin/FMN/FAD (module M00125, partly present)
1. GTP => 2,5-Diamino-6-(5-phospho-D-ribosylamino)pyrimidin-4(3H)-one. GTP + 4 H2O <=> Formate + 2,5-Diamino-6-(5-phospho-D-ribosylamino)pyrimidin-4(3H)-one + 2 Orthophosphate (R00425, EC 3.5.4.25). Catalysed by 3,4-dihydroxy 2-butanone 4-phosphate synthase / GTP cyclohydrolase II: Caka_0946.
2. 2,5-Diamino-6-(5-phospho-D-ribosylamino)pyrimidin-4(3H)-one => 5-Amino-6-(5'-phosphoribosylamino)uracil. 2,5-Diamino-6-(5-phospho-D-ribosylamino)pyrimidin-4(3H)-one + H2O <=> 5-Amino-6-(5'-phosphoribosylamino)uracil + Ammonia (R03459, EC 3.5.4.26). Catalysed by diaminohydroxyphosphoribosylaminopyrimidine deaminase / 5-amino-6-(5-phosphoribosylamino)uracil reductase: Caka_1044.
3. 5-Amino-6-(5'-phosphoribosylamino)uracil => 5-Amino-6-(5'-phospho-D-ribitylamino)uracil. 5-Amino-6-(5'-phospho-D-ribitylamino)uracil + NADP+ <=> 5-Amino-6-(5'-phosphoribosylamino)uracil + NADPH + H+ (R03458, EC 1.1.1.193). Catalysed by diaminohydroxyphosphoribosylaminopyrimidine deaminase / 5-amino-6-(5-phosphoribosylamino)uracil reductase: Caka_1044.
4. 5-Amino-6-(5'-phospho-D-ribitylamino)uracil => 5-Amino-6-(1-D-ribitylamino)uracil. Reaction R07280. No gene is listed for this step.
5. New starting compound: D-Ribulose 5-phosphate => L-3,4-Dihydroxybutan-2-one 4-phosphate. D-Ribulose 5-phosphate <=> L-3,4-Dihydroxybutan-2-one 4-phosphate + Formate (R07281, EC 4.1.99.12). Catalysed by 3,4-dihydroxy 2-butanone 4-phosphate synthase / GTP cyclohydrolase II: Caka_0946.
6. 5-Amino-6-(1-D-ribitylamino)uracil + L-3,4-Dihydroxybutan-2-one 4-phosphate => 6,7-Dimethyl-8-(D-ribityl)lumazine. 5-Amino-6-(1-D-ribitylamino)uracil + L-3,4-Dihydroxybutan-2-one 4-phosphate <=> 6,7-Dimethyl-8-(D-ribityl)lumazine + 2 H2O + Orthophosphate (R04457, EC 2.5.1.78). Catalysed by 6,7-dimethyl-8-ribityllumazine synthase: Caka_1575.
7. 6,7-Dimethyl-8-(D-ribityl)lumazine => Riboflavin. 2 6,7-Dimethyl-8-(D-ribityl)lumazine <=> Riboflavin + 5-Amino-6-(1-D-ribitylamino)uracil (R00066, EC 2.5.1.9). Catalysed by riboflavin synthase: Caka_1769.
8. Riboflavin => FMN. ATP + Riboflavin <=> ADP + FMN (R00549, EC 2.7.1.26). Catalysed by riboflavin kinase / FMN adenylyltransferase: Caka_1791.
9. FMN => FAD. ATP + FMN <=> Diphosphate + FAD (R00161, EC 2.7.7.2). Catalysed by riboflavin kinase / FMN adenylyltransferase: Caka_1791.

Menaquinone biosynthesis, chorismate (+ polyprenyl-PP) => menaquinol (module M00116, partly present)
1. Chorismate <=> Isochorismate (R01717, EC 5.4.4.2). Catalysed by menaquinone-specific isochorismate synthase: Caka_0686.
2. Isochorismate => 2-Succinyl-5-enolpyruvyl-6-hydroxy-3-cyclohexene-1-carboxylate. Isochorismate + 2-Oxoglutarate <=> 2-Succinyl-5-enolpyruvyl-6-hydroxy-3-cyclohexene-1-carboxylate + CO2 (R08165, EC 2.2.1.9). Catalysed by 2-succinyl-5-enolpyruvyl-6-hydroxy-3-cyclohexene-1-carboxylate synthase: Caka_0852.
3. 2-Succinyl-5-enolpyruvyl-6-hydroxy-3-cyclohexene-1-carboxylate => (1R,6R)-6-Hydroxy-2-succinylcyclohexa-2,4-diene-1-carboxylate. 2-Succinyl-5-enolpyruvyl-6-hydroxy-3-cyclohexene-1-carboxylate <=> (1R,6R)-6-Hydroxy-2-succinylcyclohexa-2,4-diene-1-carboxylate + Pyruvate (R08166, EC 4.2.99.20). Catalysed by 2-succinyl-6-hydroxy-2,4-cyclohexadiene-1-carboxylate synthase: Caka_1141.
4. (1R,6R)-6-Hydroxy-2-succinylcyclohexa-2,4-diene-1-carboxylate => 2-Succinylbenzoate. 2-Succinylbenzoate + H2O <=> (1R,6R)-6-Hydroxy-2-succinylcyclohexa-2,4-diene-1-carboxylate (R04031, EC 4.2.1.113). Catalysed by o-succinylbenzoate synthase: Caka_1875.
5. 2-Succinylbenzoate => 2-Succinylbenzoyl-CoA. ATP + 2-Succinylbenzoate + CoA <=> AMP + Diphosphate + 2-Succinylbenzoyl-CoA (R04030, EC 6.2.1.26). Catalysed by o-succinylbenzoate---CoA ligase: Caka_1874.
6. 2-Succinylbenzoyl-CoA => 1,4-Dihydroxy-2-naphthoyl-CoA. 2-Succinylbenzoyl-CoA <=> 1,4-Dihydroxy-2-naphthoyl-CoA + H2O (R07263, EC 4.1.3.36). Catalysed by naphthoate synthase: Caka_0851.
7. 1,4-Dihydroxy-2-naphthoyl-CoA => 1,4-Dihydroxy-2-naphthoate. Reaction R07262. No gene is listed for this step.
8. 1,4-Dihydroxy-2-naphthoate + all-trans-Polyprenyl diphosphate => Demethylmenaquinol. all-trans-Polyprenyl diphosphate + 1,4-Dihydroxy-2-naphthoate <=> Demethylmenaquinol + Diphosphate + CO2 (R10757, EC 2.5.1.74). Catalysed by 1,4-dihydroxy-2-naphthoate polyprenyltransferase: Caka_1839.
9. Demethylmenaquinol => Menaquinol. Demethylmenaquinol + S-Adenosyl-L-methionine <=> Menaquinol + S-Adenosyl-L-homocysteine (R09736, EC 2.1.1.163). Catalysed by demethylmenaquinone methyltransferase / 2-methoxy-6-polyprenyl-1,4-benzoquinol methylase: Caka_0005.

Heme biosynthesis, bacteria, glutamyl-tRNA => coproporphyrin III => heme (module M00926, partly present)
1. L-Glutamyl-tRNA(Glu) => (S)-4-Amino-5-oxopentanoate. Reaction R04109 (Caka_2415), as in step 2 of module M00121.
2. (S)-4-Amino-5-oxopentanoate => 5-Aminolevulinate. Reaction R02272 (Caka_2914), as in step 3 of module M00121.
3. 5-Aminolevulinate => Porphobilinogen. Reaction R00036 (Caka_1540), as in step 4 of module M00121.
4. Porphobilinogen => Hydroxymethylbilane. Reaction R00084 (Caka_1138), as in step 5 of module M00121.
5. Hydroxymethylbilane => Uroporphyrinogen III. Reaction R03165 (Caka_1139), as in step 6 of module M00121.
6. Uroporphyrinogen III => Coproporphyrinogen III. Reaction R03197 (Caka_0261, Caka_0351, Caka_0353), as in step 7 of module M00121.
7. Coproporphyrinogen III => Coproporphyrin III. Coproporphyrinogen III + 3 Oxygen <=> Coproporphyrin III + 3 Hydrogen peroxide (R04178, EC 1.3.3.15). Catalysed by protoporphyrinogen/coproporphyrinogen III oxidase: Caka_0260.
8. Coproporphyrin III => Fe-coproporphyrin III. Fe-coproporphyrin III + 2 H+ <=> Coproporphyrin III + Fe2+ (R11329, EC 4.99.1.9). Catalysed by protoporphyrin/coproporphyrin ferrochelatase: Caka_2417.
9. Fe-coproporphyrin III => Heme. Reaction R11522. No gene is listed for this step.

De novo pyrimidine biosynthesis, glutamine (+ PRPP) => UMP (module M00051, partly present)
1. L-Glutamine => Carbamoyl phosphate. 2 ATP + L-Glutamine + HCO3- + H2O <=> 2 ADP + Orthophosphate + L-Glutamate + Carbamoyl phosphate (R00575, EC 6.3.5.5). Catalysed by carbamoyl-phosphate synthase large subunit: Caka_2506; carbamoyl-phosphate synthase small subunit: Caka_1978.
2. Carbamoyl phosphate => N-Carbamoyl-L-aspartate. Carbamoyl phosphate + L-Aspartate <=> Orthophosphate + N-Carbamoyl-L-aspartate (R01397, EC 2.1.3.2). Catalysed by aspartate carbamoyltransferase catalytic subunit: Caka_0748.
3. N-Carbamoyl-L-aspartate => (S)-Dihydroorotate. (S)-Dihydroorotate + H2O <=> N-Carbamoyl-L-aspartate (R01993, EC 3.5.2.3). Catalysed by dihydroorotase: Caka_0749, Caka_3037.
4. (S)-Dihydroorotate => Orotate. (S)-Dihydroorotate + Fumarate <=> Orotate + Succinate (R01867, EC 1.3.98.1). Catalysed by dihydroorotate dehydrogenase (fumarate): Caka_1151. Alternatively: (S)-Dihydroorotate + Quinone <=> Orotate + Hydroquinone (R01868, EC 1.3.5.2). Catalysed by dihydroorotate dehydrogenase: Caka_1472.
5. Orotate + 5-Phospho-alpha-D-ribose 1-diphosphate => Orotidine 5'-phosphate. Orotidine 5'-phosphate + Diphosphate <=> Orotate + 5-Phospho-alpha-D-ribose 1-diphosphate (R01870, EC 2.4.2.10). Catalysed by orotate phosphoribosyltransferase: Caka_2390.
6. Orotidine 5'-phosphate => UMP. Orotidine 5'-phosphate <=> UMP + CO2 (R00965, EC 4.1.1.23). Catalysed by orotidine-5'-phosphate decarboxylase: Caka_0436.

Thiamine biosynthesis, prokaryotes, AIR (+ DXP/tyrosine) => TMP/TPP (module M00127, partly present)
1. Sulfur-carrier protein => Adenylyl-[sulfur-carrier protein]. Reaction R07459. No gene is listed for this step.
2. Adenylyl-[sulfur-carrier protein] => Thiocarboxy-[sulfur-carrier protein]. Reaction R07461. No gene is listed for this step.
3. New starting compound: L-Tyrosine => Iminoglycine. L-Tyrosine + S-Adenosyl-L-methionine + Reduced acceptor <=> Iminoglycine + 4-Cresol + 5'-Deoxyadenosine + L-Methionine + Acceptor (R10246, EC 4.1.99.19). Catalysed by 2-iminoacetate synthase: Caka_2698.
4. 1-Deoxy-D-xylulose 5-phosphate + Iminoglycine + Thiocarboxy-[sulfur-carrier protein] => 2-[(2R,5Z)-2-Carboxy-4-methylthiazol-5(2H)-ylidene]ethyl phosphate. 1-Deoxy-D-xylulose 5-phosphate + Iminoglycine + Thiocarboxy-[sulfur-carrier protein] <=> 2-[(2R,5Z)-2-Carboxy-4-methylthiazol-5(2H)-ylidene]ethyl phosphate + Sulfur-carrier protein + 2 H2O (R10247, EC 2.8.1.10). Catalysed by thiazole synthase: Caka_2696.
5. 2-[(2R,5Z)-2-Carboxy-4-methylthiazol-5(2H)-ylidene]ethyl phosphate => 2-(2-Carboxy-4-methylthiazol-5-yl)ethyl phosphate. Reaction R09977. No gene is listed for this step.
6. New starting compound: Aminoimidazole ribotide => 4-Amino-2-methyl-5-(phosphooxymethyl)pyrimidine. Aminoimidazole ribotide + S-Adenosyl-L-methionine <=> 4-Amino-2-methyl-5-(phosphooxymethyl)pyrimidine + 5'-Deoxyadenosine + L-Methionine + Formate + CO (R03472, EC 4.1.99.17). Catalysed by phosphomethylpyrimidine synthase: Caka_2692.
7. 4-Amino-2-methyl-5-(phosphooxymethyl)pyrimidine => 4-Amino-5-hydroxymethyl-2-methylpyrimidine diphosphate. ATP + 4-Amino-2-methyl-5-(phosphooxymethyl)pyrimidine <=> ADP + 4-Amino-5-hydroxymethyl-2-methylpyrimidine diphosphate (R04509, EC 2.7.4.7). Catalysed by hydroxymethylpyrimidine/phosphomethylpyrimidine kinase: Caka_2700.
8. 4-Amino-5-hydroxymethyl-2-methylpyrimidine diphosphate + 2-(2-Carboxy-4-methylthiazol-5-yl)ethyl phosphate => Thiamin monophosphate. 4-Amino-5-hydroxymethyl-2-methylpyrimidine diphosphate + 2-(2-Carboxy-4-methylthiazol-5-yl)ethyl phosphate <=> Thiamin monophosphate + Diphosphate + CO2 (R10712, EC 2.5.1.3). Catalysed by thiamine-phosphate pyrophosphorylase: Caka_2694, Caka_2695.
9. Thiamin monophosphate => Thiamin diphosphate. ATP + Thiamin monophosphate <=> ADP + Thiamin diphosphate (R00617, EC 2.7.4.16). Catalysed by thiamine-monophosphate kinase: Caka_1625.

Pyridoxal phosphate biosynthesis, erythrose-4P => pyridoxal-P (module M00124, partly present)
1. D-Erythrose 4-phosphate <=> 4-Phospho-D-erythronate. Reaction R01825. No gene is listed for this step.
2. 4-Phospho-D-erythronate <=> 2-Oxo-3-hydroxy-4-phosphobutanoate. Reaction R04210. No gene is listed for this step.
3. 2-Oxo-3-hydroxy-4-phosphobutanoate <=> O-Phospho-4-hydroxy-L-threonine. O-Phospho-4-hydroxy-L-threonine + 2-Oxoglutarate <=> 2-Oxo-3-hydroxy-4-phosphobutanoate + L-Glutamate (R05085, EC 2.6.1.52). Catalysed by phosphoserine aminotransferase: Caka_0904.
4. O-Phospho-4-hydroxy-L-threonine => 2-Amino-3-oxo-4-phosphonooxybutyrate. O-Phospho-4-hydroxy-L-threonine + NAD+ <=> 2-Amino-3-oxo-4-phosphonooxybutyrate + NADH + H+ (R05681, EC 1.1.1.262). Catalysed by 4-hydroxythreonine-4-phosphate dehydrogenase: Caka_0863.
5. 2-Amino-3-oxo-4-phosphonooxybutyrate => 3-Amino-2-oxopropyl phosphate. 2-Amino-3-oxo-4-phosphonooxybutyrate <=> 3-Amino-2-oxopropyl phosphate + CO2 (R07406, EC 1.1.1.262). Catalysed by 4-hydroxythreonine-4-phosphate dehydrogenase: Caka_0863.
6. 3-Amino-2-oxopropyl phosphate => Pyridoxine phosphate. 3-Amino-2-oxopropyl phosphate + 1-Deoxy-D-xylulose 5-phosphate <=> Pyridoxine phosphate + Orthophosphate + 2 H2O (R05838, EC 2.6.99.2). Catalysed by pyridoxine 5-phosphate synthase: Caka_1834.
7. Pyridoxine phosphate => Pyridoxal phosphate. Pyridoxine phosphate + Oxygen <=> Hydrogen peroxide + Pyridoxal phosphate (R00278, EC 1.4.3.5). Catalysed by pyridoxamine 5'-phosphate oxidase: Caka_1812.

Biotin biosynthesis, pimeloyl-ACP/CoA => biotin (module M00123, partly present)
1. Pimeloyl-[acyl-carrier protein] => 8-Amino-7-oxononanoate. Pimeloyl-[acyl-carrier protein] + L-Alanine <=> 8-Amino-7-oxononanoate + Acyl-carrier protein + CO2 (R10124, EC 2.3.1.47). Catalysed by 8-amino-7-oxononanoate synthase: Caka_0766.
2. New starting compound: Pimeloyl-CoA => 8-Amino-7-oxononanoate. Pimeloyl-CoA + L-Alanine <=> 8-Amino-7-oxononanoate + CoA + CO2 (R03210, EC 2.3.1.47). Catalysed by 8-amino-7-oxononanoate synthase: Caka_0766.
3. 8-Amino-7-oxononanoate => 7,8-Diaminononanoate. S-Adenosyl-L-methionine + 8-Amino-7-oxononanoate <=> S-Adenosyl-4-methylthio-2-oxobutanoate + 7,8-Diaminononanoate (R03231, EC 2.6.1.62). Catalysed by adenosylmethionine---8-amino-7-oxononanoate aminotransferase: Caka_0764.
4. 7,8-Diaminononanoate => Dethiobiotin. Reaction R03182. No gene is listed for this step.
5. Dethiobiotin => Biotin. Dethiobiotin + Sulfur donor + 2 S-Adenosyl-L-methionine + 2 e- + 2 H+ <=> Biotin + 2 L-Methionine + 2 5'-Deoxyadenosine (R01078, EC 2.8.1.6). Catalysed by biotin synthase: Caka_0765.

Molybdenum cofactor biosynthesis, GTP => molybdenum cofactor (module M00880, partly present)
1. GTP => (8S)-3',8-Cyclo-7,8-dihydroguanosine 5'-triphosphate. GTP + S-Adenosyl-L-methionine + Reduced acceptor <=> (8S)-3',8-Cyclo-7,8-dihydroguanosine 5'-triphosphate + 5'-Deoxyadenosine + L-Methionine + Acceptor (R09394, EC 4.1.99.22). Catalysed by GTP 3',8-cyclase: Caka_0337.
2. (8S)-3',8-Cyclo-7,8-dihydroguanosine 5'-triphosphate => Precursor Z. (8S)-3',8-Cyclo-7,8-dihydroguanosine 5'-triphosphate + H2O <=> Precursor Z + Diphosphate (R11372, EC 4.6.1.17). Catalysed by cyclic pyranopterin monophosphate synthase: Caka_0334.
3. Precursor Z => Molybdopterin. Precursor Z + 2 Thiocarboxy-[sulfur-carrier protein] <=> Molybdopterin + 2 Sulfur-carrier protein (R09395, EC 2.8.1.12). Catalysed by molybdopterin synthase catalytic subunit: Caka_0858.
4. Molybdopterin => Adenylated molybdopterin. Reaction R09726. No gene is listed for this step.
5. Adenylated molybdopterin => Molybdoenzyme molybdenum cofactor. Adenylated molybdopterin + Molybdate <=> Molybdoenzyme molybdenum cofactor + AMP + H2O (R09735, EC 2.10.1.1). Catalysed by molybdopterin molybdotransferase: Caka_0336.

C1-unit interconversion, prokaryotes (module M00140, partly present)
1. Tetrahydrofolate => 5,10-Methylenetetrahydrofolate. 5,10-Methylenetetrahydrofolate + Glycine + H2O <=> Tetrahydrofolate + L-Serine (R00945, EC 2.1.2.1). Catalysed by glycine hydroxymethyltransferase: Caka_2407.
2. 5,10-Methylenetetrahydrofolate <=> 5,10-Methenyltetrahydrofolate. 5,10-Methylenetetrahydrofolate + NADP+ <=> 5,10-Methenyltetrahydrofolate + NADPH (R01220, EC 1.5.1.5). Catalysed by methylenetetrahydrofolate dehydrogenase (NADP+) / methenyltetrahydrofolate cyclohydrolase: Caka_1322.
3. 5,10-Methenyltetrahydrofolate <=> 10-Formyltetrahydrofolate. 5,10-Methenyltetrahydrofolate + H2O <=> 10-Formyltetrahydrofolate + H+ (R01655, EC 3.5.4.9). Catalysed by methylenetetrahydrofolate dehydrogenase (NADP+) / methenyltetrahydrofolate cyclohydrolase: Caka_1322.
4. 10-Formyltetrahydrofolate => Tetrahydrofolate. Reaction R00943. No gene is listed for this step.

Coenzyme A biosynthesis, pantothenate => CoA (module M00120, partly present)
1. Pantothenate => D-4'-Phosphopantothenate. ATP + Pantothenate <=> ADP + D-4'-Phosphopantothenate (R03018, EC 2.7.1.33). Catalysed by type III pantothenate kinase: Caka_2114.
2. D-4'-Phosphopantothenate => (R)-4'-Phosphopantothenoyl-L-cysteine. Reaction R04230 or R04231. No gene is listed for this step.
3. (R)-4'-Phosphopantothenoyl-L-cysteine => Pantetheine 4'-phosphate. Reaction R03269. No gene is listed for this step.
4. Pantetheine 4'-phosphate => Dephospho-CoA. ATP + Pantetheine 4'-phosphate <=> Diphosphate + Dephospho-CoA (R03035, EC 2.7.7.3). Catalysed by pantetheine-phosphate adenylyltransferase: Caka_1192.
5. Dephospho-CoA => CoA. ATP + Dephospho-CoA <=> ADP + CoA (R00130, EC 2.7.1.24). Catalysed by dephospho-CoA kinase: Caka_1451.

Further reactions
  Uroporphyrinogen III => Precorrin 2. 2 S-Adenosyl-L-methionine + Uroporphyrinogen III <=> 2 S-Adenosyl-L-homocysteine + Precorrin 2 (R03194, EC 2.1.1.107). Catalysed by uroporphyrinogen III methyltransferase / synthase: Caka_1139.
  Cobyrinate => Cob(II)yrinate a,c diamide. Cobyrinate + 2 L-Glutamine + 2 ATP + 2 H2O <=> Cob(II)yrinate a,c diamide + 2 L-Glutamate + 2 ADP + 2 Orthophosphate (R05815, EC 6.3.5.11). Catalysed by cobyrinic acid a,c-diamide synthase: Caka_2428.
  Hydrogenobyrinate => Hydrogenobyrinate a,c diamide. Hydrogenobyrinate + 2 L-Glutamine + 2 ATP + 2 H2O <=> Hydrogenobyrinate a,c diamide + 2 Orthophosphate + 2 L-Glutamate + 2 ADP (R05224, EC 6.3.5.9). Catalysed by cobyrinic acid a,c-diamide synthase: Caka_2428.
  2-Methoxy-6-all-trans-polyprenyl-1,4-benzoquinol => 5-Methoxy-2-methyl-3-(all-trans-polyprenyl)benzene-1,4-diol. S-Adenosyl-L-methionine + 2-Methoxy-6-all-trans-polyprenyl-1,4-benzoquinol <=> S-Adenosyl-L-homocysteine + 5-Methoxy-2-methyl-3-(all-trans-polyprenyl)benzene-1,4-diol (R09737, EC 2.1.1.201). Catalysed by demethylmenaquinone methyltransferase / 2-methoxy-6-polyprenyl-1,4-benzoquinol methylase: Caka_0005.
  Cob(II)yrinate a,c diamide => Adenosyl cobyrinate a,c diamide. 2 ATP + 2 Cob(II)yrinate a,c diamide + [Reduced NADPH---hemoprotein reductase] <=> 2 Triphosphate + 2 Adenosyl cobyrinate a,c diamide + [Oxidized NADPH---hemoprotein reductase] (R12184, EC 2.5.1.17). Catalysed by cob(I)alamin adenosyltransferase: Caka_0803.
  Adenosyl cobyrinate a,c diamide => Adenosyl cobyrinate hexaamide. Adenosyl cobyrinate a,c diamide + 4 L-Glutamine + 4 ATP + 4 H2O <=> Adenosyl cobyrinate hexaamide + 4 L-Glutamate + 4 Orthophosphate + 4 ADP (R05225, EC 6.3.5.10). Catalysed by adenosylcobyric acid synthase: Caka_2023.
  Glycine => Iminoglycine. Glycine + Oxygen <=> Iminoglycine + Hydrogen peroxide (R07463, EC 1.4.3.19). Catalysed by glycine oxidase: Caka_2198.
  D-Fructose 6-phosphate => D-Mannose 6-phosphate. D-Mannose 6-phosphate <=> D-Fructose 6-phosphate (R00772, EC 5.3.1.8). Catalysed by mannose-6-phosphate isomerase: Caka_2054.
  D-Glucose 1-phosphate => UDP-glucose. UTP + D-Glucose 1-phosphate <=> Diphosphate + UDP-glucose (R00289, EC 2.7.7.9). Catalysed by UTP--glucose-1-phosphate uridylyltransferase: Caka_1815.
  UDP-glucose => UDP-glucuronate. UDP-glucose + H2O + 2 NAD+ <=> UDP-glucuronate + 2 NADH + 2 H+ (R00286, EC 1.1.1.22). Catalysed by UDPglucose 6-dehydrogenase: Caka_1567.
  Thiamin monophosphate => Thiamine. Thiamin monophosphate + H2O <=> Thiamine + Orthophosphate (R02135, EC 3.1.3.1). Catalysed by alkaline phosphatase: Caka_0924.
  Chorismate => 4-Amino-4-deoxychorismate. Chorismate + L-Glutamine <=> 4-Amino-4-deoxychorismate + L-Glutamate (R01716, EC 2.6.1.85). Catalysed by para-aminobenzoate synthetase component I: Caka_2392.
  Heme => Heme O. Heme + H2O + trans,trans-Farnesyl diphosphate <=> Heme O + Diphosphate (R07411, EC 2.5.1.141). Catalysed by heme o synthase: Caka_0658.
  Heme O => Heme A. Heme O + H2O + 2 Acceptor <=> Heme A + 2 Reduced acceptor (R07412, EC 1.17.99.9). Catalysed by heme a synthase: Caka_0659.
  GTP => 7,8-Dihydroneopterin 3'-triphosphate. GTP + H2O <=> 7,8-Dihydroneopterin 3'-triphosphate + Formate (R00424, EC 3.5.4.16). Catalysed by GTP cyclohydrolase IB: Caka_2212.
  7,8-Dihydroneopterin 3'-triphosphate => 6-Pyruvoyltetrahydropterin. 7,8-Dihydroneopterin 3'-triphosphate <=> 6-Pyruvoyltetrahydropterin + Triphosphate (R04286, EC 4.2.3.12). Catalysed by 6-pyruvoyltetrahydropterin/6-carboxytetrahydropterin synthase: Caka_1798.
  4-Methyl-5-(2-phosphooxyethyl)thiazole + 4-Amino-5-hydroxymethyl-2-methylpyrimidine diphosphate => Thiamin monophosphate. 4-Amino-5-hydroxymethyl-2-methylpyrimidine diphosphate + 4-Methyl-5-(2-phosphooxyethyl)thiazole <=> Diphosphate + Thiamin monophosphate (R03223, EC 2.5.1.3). Catalysed by thiamine-phosphate pyrophosphorylase: Caka_2694, Caka_2695.
  NAD+ => NADP+. ATP + NAD+ <=> ADP + NADP+ (R00104, EC 2.7.1.23). Catalysed by NAD+ kinase: Caka_0711.
  Dihydrofolate <=> Folate. Dihydrofolate + NAD+ <=> Folate + NADH + H+ (R02235, EC 1.5.1.3). Catalysed by dihydrofolate reductase: Caka_1328.
  Folate => Tetrahydrofolate. Tetrahydrofolate + 2 NAD+ <=> Folate + 2 NADH + 2 H+ (R00937, EC 1.5.1.3). Catalysed by dihydrofolate reductase: Caka_1328.
  Tetrahydrofolate <=> THF-L-glutamate. ATP + Tetrahydrofolate + L-Glutamate <=> ADP + Orthophosphate + THF-L-glutamate (R00942, EC 6.3.2.17). Catalysed by dihydrofolate synthase / folylpolyglutamate synthase: Caka_1970.
  Folate => Tetrahydrofolate. Tetrahydrofolate + 2 NADP+ <=> Folate + 2 NADPH + 2 H+ (R00940, EC 1.5.1.3). Catalysed by dihydrofolate reductase: Caka_1328.
  Dihydrofolate <=> Folate. Dihydrofolate + NADP+ <=> Folate + NADPH + H+ (R02236, EC 1.5.1.3). Catalysed by dihydrofolate reductase: Caka_1328.
  UDP-glucuronate <=> UDP-D-galacturonate (R01385, EC 5.1.3.6). Catalysed by UDP-glucuronate 4-epimerase: Caka_1997.
  4-Amino-5-hydroxymethyl-2-methylpyrimidine => 4-Amino-2-methyl-5-(phosphooxymethyl)pyrimidine. ATP + 4-Amino-5-hydroxymethyl-2-methylpyrimidine <=> ADP + 4-Amino-2-methyl-5-(phosphooxymethyl)pyrimidine (R03471, EC 2.7.1.49). Catalysed by hydroxymethylpyrimidine/phosphomethylpyrimidine kinase: Caka_2700.
  Enzyme N6-(dihydrolipoyl)lysine <=> Enzyme N6-(lipoyl)lysine. Enzyme N6-(dihydrolipoyl)lysine + NAD+ <=> Enzyme N6-(lipoyl)lysine + NADH + H+ (R07618, EC 1.8.1.4). Catalysed by dihydrolipoyl dehydrogenase: Caka_1093, Caka_2455.
  L-Methionine => S-Adenosyl-L-methionine. Orthophosphate + Diphosphate + S-Adenosyl-L-methionine <=> ATP + L-Methionine + H2O (R00177, EC 2.5.1.6). Catalysed by S-adenosylmethionine synthetase: Caka_0788.
  Cob(I)alamin => Cobamide coenzyme. ATP + Cob(I)alamin <=> Triphosphate + Cobamide coenzyme (R01492, EC 2.5.1.17). Catalysed by cob(I)alamin adenosyltransferase: Caka_0803.
  L-Cysteine => [Enzyme]-S-sulfanylcysteine. [Enzyme]-cysteine + L-Cysteine <=> [Enzyme]-S-sulfanylcysteine + L-Alanine (R07460, EC 2.8.1.7). Catalysed by cysteine desulfurase: Caka_1945.
  7,8-Dihydrobiopterin => Tetrahydrobiopterin. Tetrahydrobiopterin + NADP+ <=> 7,8-Dihydrobiopterin + NADPH + H+ (R11765, EC 1.5.1.3). Catalysed by dihydrofolate reductase: Caka_1328.
  THF-polyglutamate <=> THF-polyglutamate. ATP + THF-polyglutamate(n) + L-Glutamate <=> ADP + Orthophosphate + THF-polyglutamate(n+1) (R04241, EC 6.3.2.17). Catalysed by dihydrofolate synthase / folylpolyglutamate synthase: Caka_1970.

Modules complete in this genome
  Tetrahydrofolate biosynthesis, GTP => THF (M00126)
  Adenine ribonucleotide biosynthesis, IMP => ADP,ATP (M00049)
  Pyrimidine ribonucleotide biosynthesis, UMP => UDP/UTP,CDP/CTP (M00052)
  NAD biosynthesis, aspartate => quinolinate => NAD (M00115)
  Pantothenate biosynthesis, valine/L-aspartate => pantothenate (M00119)
  Heme biosynthesis, plants and bacteria, glutamate => heme (M00121)
  Lipoic acid biosynthesis, plants and bacteria, octanoyl-ACP => dihydrolipoyl-E2/H (M00881)
